Mismatch repair - Listeria monocytogenes M7 (serotype 4a)
KEGG pathway lmq03430
Organism: Listeria monocytogenes M7 (serotype 4a) (Prokaryotes > Bacteria > Bacilli > Listeria)
Derived from the reference map by orthology, which does not show that the pathway is active here.
Class: Genetic Information Processing > Replication and repair

Genes:
- mutS (LMM7_1489): DNA mismatch repair (recognition) [K03555]
- LMM7_1235: recombination and DNA strand exchange inhibitor protein [K07456]
- mutL (LMM7_1490): DNA mismatch repair protein [K03572]
- pcrA (LMM7_1847): ATP-dependent DNA helicase [K03657; EC 5.6.2.4]
- xseA (LMM7_1446): exonuclease VII, large subunit [K03601; EC 3.1.11.6]
- xseB (LMM7_1447): exonuclease VII small subunit [K03602; EC 3.1.11.6]
- recJ (LMM7_1611): single-stranded DNA-specific exonuclease [K07462; EC 3.1.-.-]
- ssb (LMM7_0039): single-strand binding protein [K03111]
- LMM7_2676: single-stranded DNA-binding protein (SSB)(Helix-destabilizingprotein) [K03111]
- ssb (LMM7_2565): single-stranded DNA-binding protein [K03111]
- dnaE (LMM7_1661): DNA polymerase III alpha subunit [K02337; EC 2.7.7.7]
- polC (LMM7_1405): DNA polymerase III alpha subunit [K03763; EC 2.7.7.7]
- dnaN (LMM7_0002): DNA polymerase III subunit beta [K02338; EC 2.7.7.7]
- dnaX (LMM7_2815): DNA polymerase III gamma and tau subunit [K02343; EC 2.7.7.7]
- holA (LMM7_1566): DNA polymerase III, delta subunit [K02340; EC 2.7.7.7]
- holB (LMM7_0187): DNA polymerase III delta subunit [K02341; EC 2.7.7.7]
- ligA (LMM7_1846): putative DNA ligase (NAD+) [K01972; EC 6.5.1.2]
